Pathway: Metabolic pathways - Streptomyces tubercidicus (part 6 of 10)
KEGG pathway stud01100
Organism: Streptomyces tubercidicus (Prokaryotes > Bacteria > Actinomycetota > Streptomyces)
The steps and any description are KEGG's general ones. This genome's genes are matched to them by orthology.

GABA biosynthesis, eukaryotes, putrescine => GABA (module M00135, partly present)
(1) Putrescine <=> N-Acetylputrescine. Reaction R01156. No gene is listed for this step.
(2) N-Acetylputrescine <=> N4-Acetylaminobutanal. N-Acetylputrescine + H2O + Oxygen <=> N4-Acetylaminobutanal + Ammonia + Hydrogen peroxide (R04025, EC 1.4.3.4). Catalysed by monoamine oxidase: STRTU_000572, STRTU_006036.
(3) N4-Acetylaminobutanal <=> 4-Acetamidobutanoate. N4-Acetylaminobutanal + NAD+ + H2O <=> 4-Acetamidobutanoate + NADH + H+ (R05050, EC 1.2.1.3). Catalysed by aldehyde dehydrogenase (NAD+): STRTU_002559, STRTU_003068, STRTU_005024, STRTU_005692.
(4) 4-Acetamidobutanoate <=> 4-Aminobutanoate. Reaction R01987. No gene is listed for this step.

dTDP-D-desosamine biosynthesis (module M00797, partly present)
(1) dTDP-4-oxo-6-deoxy-D-glucose <=> dTDP-4-amino-4,6-dideoxy-D-glucose. Reaction R02773. No gene is listed for this step.
(2) dTDP-4-amino-4,6-dideoxy-D-glucose <=> dTDP-3-oxo-4,6-dideoxy-D-glucose. Reaction R08583. No gene is listed for this step.
(3) dTDP-3-oxo-4,6-dideoxy-D-glucose <=> dTDP-3-amino-3,4,6-trideoxy-D-glucose. dTDP-3-oxo-4,6-dideoxy-D-glucose + L-Glutamate <=> dTDP-3-amino-3,4,6-trideoxy-D-glucose + 2-Oxoglutarate (R06426, EC 2.6.1.106). Catalysed by dTDP-3-amino-2,3,6-trideoxy-4-keto-D-glucose/dTDP-3-amino-3,4,6-trideoxy-alpha-D-glucose/dTDP-2,6-dideoxy-D-kanosamine transaminase: STRTU_005103.
(4) dTDP-3-amino-3,4,6-trideoxy-D-glucose <=> dTDP-D-desosamine. dTDP-3-amino-3,4,6-trideoxy-D-glucose + 2 S-Adenosyl-L-methionine <=> dTDP-D-desosamine + 2 S-Adenosyl-L-homocysteine (R06427, EC 2.1.1.234). Catalysed by dTDP-3-amino-3,4,6-trideoxy-alpha-D-glucopyranose N,N-dimethyltransferase: STRTU_005104.

Zeaxanthin biosynthesis, lycopene => beta-carotene => zeaxanthin (module M01045, partly present)
(1) Lycopene <=> gamma-Carotene (R05341, EC 5.5.1.19). Catalysed by lycopene beta-cyclase: STRTU_000226.
(2) gamma-Carotene <=> beta-Carotene (R03824, EC 5.5.1.19). Catalysed by lycopene beta-cyclase: STRTU_000226.
(3) beta-Carotene => beta-Cryptoxanthin. Reaction R07558. No gene is listed for this step.
(4) beta-Cryptoxanthin => Zeaxanthin. Reaction R07559. No gene is listed for this step.

Further reactions
- Acetoacetyl-[acp] <=> (3R)-3-Hydroxybutanoyl-[acyl-carrier protein]. (3R)-3-Hydroxybutanoyl-[acyl-carrier protein] + NADP+ <=> Acetoacetyl-[acp] + NADPH + H+ (R04533, EC 1.1.1.100). Catalysed by 3-oxoacyl-[acyl-carrier protein] reductase: STRTU_001192, STRTU_001203, STRTU_001268, STRTU_001269, STRTU_001322, STRTU_001510, STRTU_004256, STRTU_005545, fabG (STRTU_005572), STRTU_005765, fabG (STRTU_006464).
- But-2-enoyl-[acyl-carrier protein] <=> Butyryl-[acp]. Butyryl-[acp] + NAD+ <=> But-2-enoyl-[acyl-carrier protein] + NADH + H+ (R04429, EC 1.3.1.9). Catalysed by enoyl-[acyl-carrier protein] reductase / trans-2-enoyl-CoA reductase (NAD+): fabV (STRTU_006955).
- Butyryl-[acp] + Malonyl-[acyl-carrier protein] <=> 3-Oxohexanoyl-[acp]. Butyryl-[acp] + Malonyl-[acyl-carrier protein] <=> 3-Oxohexanoyl-[acp] + CO2 + Acyl-carrier protein (R04952, EC 2.3.1.179). Catalysed by 3-oxoacyl-[acyl-carrier-protein] synthase II: fabF.
- 3-Oxohexanoyl-[acp] <=> (3R)-3-Hydroxyhexanoyl-[acyl-carrier protein]. (3R)-3-Hydroxyhexanoyl-[acyl-carrier protein] + NADP+ <=> 3-Oxohexanoyl-[acp] + NADPH + H+ (R04953, EC 1.1.1.100). Catalysed by 3-oxoacyl-[acyl-carrier protein] reductase: STRTU_001192, STRTU_001203, STRTU_001268, STRTU_001269, STRTU_001322, STRTU_001510, STRTU_004256, STRTU_005545, fabG, STRTU_005765.
- trans-Hex-2-enoyl-[acp] <=> Hexanoyl-[acp]. Hexanoyl-[acp] + NAD+ <=> trans-Hex-2-enoyl-[acp] + NADH + H+ (R04955, EC 1.3.1.9). Catalysed by enoyl-[acyl-carrier protein] reductase / trans-2-enoyl-CoA reductase (NAD+): fabV.
- Hexanoyl-[acp] + Malonyl-[acyl-carrier protein] <=> 3-Oxooctanoyl-[acp]. Hexanoyl-[acp] + Malonyl-[acyl-carrier protein] <=> 3-Oxooctanoyl-[acp] + CO2 + Acyl-carrier protein (R04957, EC 2.3.1.179). Catalysed by 3-oxoacyl-[acyl-carrier-protein] synthase II: fabF.
- 3-Oxooctanoyl-[acp] <=> (3R)-3-Hydroxyoctanoyl-[acyl-carrier protein]. (3R)-3-Hydroxyoctanoyl-[acyl-carrier protein] + NADP+ <=> 3-Oxooctanoyl-[acp] + NADPH + H+ (R04536, EC 1.1.1.100). Catalysed by 3-oxoacyl-[acyl-carrier protein] reductase: STRTU_001192, STRTU_001203, STRTU_001268, STRTU_001269, STRTU_001322, STRTU_001510, STRTU_004256, STRTU_005545, fabG, STRTU_005765.
- trans-Oct-2-enoyl-[acp] <=> Octanoyl-[acp]. Octanoyl-[acp] + NAD+ <=> trans-Oct-2-enoyl-[acp] + NADH + H+ (R04958, EC 1.3.1.9). Catalysed by enoyl-[acyl-carrier protein] reductase / trans-2-enoyl-CoA reductase (NAD+): fabV.
- Octanoyl-[acp] + Malonyl-[acyl-carrier protein] <=> 3-Oxodecanoyl-[acp]. Octanoyl-[acp] + Malonyl-[acyl-carrier protein] <=> 3-Oxodecanoyl-[acp] + CO2 + Acyl-carrier protein (R04960, EC 2.3.1.179). Catalysed by 3-oxoacyl-[acyl-carrier-protein] synthase II: fabF.
- 3-Oxodecanoyl-[acp] <=> (3R)-3-Hydroxydecanoyl-[acyl-carrier protein]. (3R)-3-Hydroxydecanoyl-[acyl-carrier protein] + NADP+ <=> 3-Oxodecanoyl-[acp] + NADPH (R04534, EC 1.1.1.100). Catalysed by 3-oxoacyl-[acyl-carrier protein] reductase: STRTU_001192, STRTU_001203, STRTU_001268, STRTU_001269, STRTU_001322, STRTU_001510, STRTU_004256, STRTU_005545, fabG, STRTU_005765.
- trans-Dec-2-enoyl-[acp] <=> Decanoyl-[acp]. Decanoyl-[acp] + NAD+ <=> trans-Dec-2-enoyl-[acp] + NADH + H+ (R04961, EC 1.3.1.9). Catalysed by enoyl-[acyl-carrier protein] reductase / trans-2-enoyl-CoA reductase (NAD+): fabV.
- Decanoyl-[acp] + Malonyl-[acyl-carrier protein] <=> 3-Oxododecanoyl-[acp]. Decanoyl-[acp] + Malonyl-[acyl-carrier protein] <=> 3-Oxododecanoyl-[acp] + CO2 + Acyl-carrier protein (R04963, EC 2.3.1.179). Catalysed by 3-oxoacyl-[acyl-carrier-protein] synthase II: fabF.
- 3-Oxododecanoyl-[acp] <=> (3R)-3-Hydroxydodecanoyl-[acyl-carrier protein]. (3R)-3-Hydroxydodecanoyl-[acyl-carrier protein] + NADP+ <=> 3-Oxododecanoyl-[acp] + NADPH + H+ (R04964, EC 1.1.1.100). Catalysed by 3-oxoacyl-[acyl-carrier protein] reductase: STRTU_001192, STRTU_001203, STRTU_001268, STRTU_001269, STRTU_001322, STRTU_001510, STRTU_004256, STRTU_005545, fabG, STRTU_005765.
- trans-Dodec-2-enoyl-[acp] <=> Dodecanoyl-[acyl-carrier protein]. Dodecanoyl-[acyl-carrier protein] + NAD+ <=> trans-Dodec-2-enoyl-[acp] + NADH + H+ (R04724, EC 1.3.1.9). Catalysed by enoyl-[acyl-carrier protein] reductase / trans-2-enoyl-CoA reductase (NAD+): fabV.
- Dodecanoyl-[acyl-carrier protein] + Malonyl-[acyl-carrier protein] <=> 3-Oxotetradecanoyl-[acp]. Dodecanoyl-[acyl-carrier protein] + Malonyl-[acyl-carrier protein] <=> 3-Oxotetradecanoyl-[acp] + CO2 + Acyl-carrier protein (R04726, EC 2.3.1.179). Catalysed by 3-oxoacyl-[acyl-carrier-protein] synthase II: fabF.
- 3-Oxotetradecanoyl-[acp] <=> (3R)-3-Hydroxytetradecanoyl-[acyl-carrier protein]. (3R)-3-Hydroxytetradecanoyl-[acyl-carrier protein] + NADP+ <=> 3-Oxotetradecanoyl-[acp] + NADPH + H+ (R04566, EC 1.1.1.100). Catalysed by 3-oxoacyl-[acyl-carrier protein] reductase: STRTU_001192, STRTU_001203, STRTU_001268, STRTU_001269, STRTU_001322, STRTU_001510, STRTU_004256, STRTU_005545, fabG, STRTU_005765.
- trans-Tetradec-2-enoyl-[acp] <=> Tetradecanoyl-[acp]. Tetradecanoyl-[acp] + NAD+ <=> trans-Tetradec-2-enoyl-[acp] + NADH + H+ (R04966, EC 1.3.1.9). Catalysed by enoyl-[acyl-carrier protein] reductase / trans-2-enoyl-CoA reductase (NAD+): fabV.
- Tetradecanoyl-[acp] + Malonyl-[acyl-carrier protein] <=> 3-Oxohexadecanoyl-[acp]. Tetradecanoyl-[acp] + Malonyl-[acyl-carrier protein] <=> 3-Oxohexadecanoyl-[acp] + CO2 + Acyl-carrier protein (R04968, EC 2.3.1.179). Catalysed by 3-oxoacyl-[acyl-carrier-protein] synthase II: fabF.
- 3-Oxohexadecanoyl-[acp] <=> (3R)-3-Hydroxypalmitoyl-[acyl-carrier protein]. (3R)-3-Hydroxypalmitoyl-[acyl-carrier protein] + NADP+ <=> 3-Oxohexadecanoyl-[acp] + NADPH + H+ (R04543, EC 1.1.1.100). Catalysed by 3-oxoacyl-[acyl-carrier protein] reductase: STRTU_001192, STRTU_001203, STRTU_001268, STRTU_001269, STRTU_001322, STRTU_001510, STRTU_004256, STRTU_005545, fabG, STRTU_005765.
- trans-Hexadec-2-enoyl-[acp] <=> Hexadecanoyl-[acp]. Hexadecanoyl-[acp] + NAD+ <=> trans-Hexadec-2-enoyl-[acp] + NADH + H+ (R04969, EC 1.3.1.9). Catalysed by enoyl-[acyl-carrier protein] reductase / trans-2-enoyl-CoA reductase (NAD+): fabV.
- (25R)-3alpha,7alpha,12alpha-Trihydroxy-5beta-cholestan-26-oyl-CoA <=> (25S)-3alpha,7alpha,12alpha-Trihydroxy-5beta-cholestan-26-oyl-CoA (R08734, EC 5.1.99.4). Catalysed by alpha-methylacyl-CoA racemase: STRTU_001062.
- (25R)-3alpha,7alpha-Dihydroxy-5beta-cholestanoyl-CoA <=> (25S)-3alpha,7alpha-Dihydroxy-5beta-cholestanoyl-CoA (R08739, EC 5.1.99.4). Catalysed by alpha-methylacyl-CoA racemase: STRTU_001062.
- 3-Oxopropanoate <=> 3-Hydroxypropanoate. 3-Hydroxypropanoate + NADP+ <=> 3-Oxopropanoate + NADPH + H+ (R09289, EC 1.1.1.-). Catalysed by 3-hydroxypropanoate dehydrogenase: STRTU_002424.
- 3-Hydroxypropionyl-CoA <=> Propenoyl-CoA. 3-Hydroxypropionyl-CoA <=> Propenoyl-CoA + H2O (R03045, EC 4.2.1.17). Catalysed by enoyl-CoA hydratase: STRTU_002100; 3-hydroxyacyl-CoA dehydrogenase / enoyl-CoA hydratase / 3-hydroxybutyryl-CoA epimerase: STRTU_001059.
- Propanoyl-CoA <=> L-erythro-3-Methylmalyl-CoA. Propanoyl-CoA + Glyoxylate <=> L-erythro-3-Methylmalyl-CoA (R00934, EC 4.1.3.24). Catalysed by malyl-CoA/(S)-citramalyl-CoA lyase: STRTU_000263.
- (3S)-Citramalyl-CoA <=> Acetyl-CoA + Pyruvate (R00237, EC 4.1.3.25). Catalysed by malyl-CoA/(S)-citramalyl-CoA lyase: STRTU_000263; (S)-citramalyl-CoA lyase: STRTU_001461.
- Long-chain trans-2-enoyl-[acyl-carrier protein] => Long-chain acyl-[acyl-carrier protein]. Long-chain acyl-[acyl-carrier protein] + NAD+ <=> Long-chain trans-2-enoyl-[acyl-carrier protein] + NADH + H+ (R13261, EC 1.3.1.118). Catalysed by meromycolic acid enoyl-[acyl-carrier protein] reductase: fabI (STRTU_005573).
- Very-long-chain trans-2-enoyl-[acyl-carrier protein] => Very-long-chain acyl-[acyl-carrier protein]. Very-long-chain acyl-[acyl-carrier protein] + NAD+ <=> Very-long-chain trans-2-enoyl-[acyl-carrier protein] + NADH + H+ (R13265, EC 1.3.1.118). Catalysed by meromycolic acid enoyl-[acyl-carrier protein] reductase: fabI.
- Ultra-long-chain mono-unsaturated trans-2-enoyl-[acyl-carrier protein] <=> Ultra-long-chain mono-unsaturated acyl-[acyl-carrier protein]. Ultra-long-chain mono-unsaturated acyl-[acyl-carrier protein] + NAD+ <=> Ultra-long-chain mono-unsaturated trans-2-enoyl-[acyl-carrier protein] + NADH + H+ (R13269, EC 1.3.1.118). Catalysed by meromycolic acid enoyl-[acyl-carrier protein] reductase: fabI.
- Ultra-long-chain di-unsaturated trans-2-enoyl-[acyl-carrier protein] <=> Ultra-long-chain di-unsaturated acyl-[acyl-carrier protein]. Ultra-long-chain di-unsaturated acyl-[acyl-carrier protein] + NAD+ <=> Ultra-long-chain di-unsaturated trans-2-enoyl-[acyl-carrier protein] + NADH + H+ (R13273, EC 1.3.1.118). Catalysed by meromycolic acid enoyl-[acyl-carrier protein] reductase: fabI.
- 3-Oxo-OPC8-CoA <=> OPC6-CoA. OPC6-CoA + Acetyl-CoA <=> CoA + 3-Oxo-OPC8-CoA (R07891, EC 2.3.1.16). Catalysed by acetyl-CoA acyltransferase: STRTU_005016, STRTU_006618, STRTU_001550, STRTU_005036.
- 3-Oxo-OPC6-CoA <=> OPC4-CoA. OPC4-CoA + Acetyl-CoA <=> CoA + 3-Oxo-OPC6-CoA (R07895, EC 2.3.1.16). Catalysed by acetyl-CoA acyltransferase: STRTU_005016, STRTU_006618, STRTU_001550, STRTU_005036.
- 3-Oxo-OPC4-CoA <=> (+)-7-Isojasmonic acid CoA. (+)-7-Isojasmonic acid CoA + Acetyl-CoA <=> CoA + 3-Oxo-OPC4-CoA (R07899, EC 2.3.1.16). Catalysed by acetyl-CoA acyltransferase: STRTU_005016, STRTU_006618, STRTU_001550, STRTU_005036.
- (2S)-Ethylmalonyl-CoA <=> (2R)-Ethylmalonyl-CoA (R09979, EC 5.1.99.1). Catalysed by methylmalonyl-CoA/ethylmalonyl-CoA epimerase: mce.
- (2R)-Ethylmalonyl-CoA <=> (2S)-Methylsuccinyl-CoA (R09292, EC 5.4.99.63). Catalysed by ethylmalonyl-CoA mutase: STRTU_001168.
- 2-Oxoglutarate <=> L-Glutamate. L-Glutamate + NADP+ + H2O <=> 2-Oxoglutarate + Ammonia + NADPH + H+ (R00248, EC 1.4.1.13, 1.4.1.4). Catalysed by glutamate dehydrogenase (NADP+): gdhA (STRTU_002061); glutamate synthase (NADPH) large chain: gltB (STRTU_005380); glutamate synthase (NADPH) small chain: STRTU_004658, STRTU_005381.
- D-Erythrose 4-phosphate + Glycerone phosphate <=> Sedoheptulose 1,7-bisphosphate. Sedoheptulose 1,7-bisphosphate <=> Glycerone phosphate + D-Erythrose 4-phosphate (R01829, EC 4.1.2.13). Catalysed by fructose-bisphosphate aldolase, class II: STRTU_001071, fbaA.
- S-Adenosylmethioninamine <=> 5'-Methylthioadenosine. S-Adenosylmethioninamine + Putrescine <=> 5'-Methylthioadenosine + Spermidine (R01920, EC 2.5.1.16). Catalysed by spermidine synthase: STRTU_003750.
- 5'-Methylthioadenosine <=> S-Methyl-5-thio-D-ribose 1-phosphate. 5'-Methylthioadenosine + Orthophosphate <=> Adenine + S-Methyl-5-thio-D-ribose 1-phosphate (R01402, EC 2.4.2.28). Catalysed by 5'-methylthioadenosine phosphorylase: STRTU_004175; purine-nucleoside/S-methyl-5'-thioadenosine phosphorylase / adenosine deaminase: pgeF.
- S-Methyl-5-thio-D-ribose 1-phosphate <=> S-Methyl-5-thio-D-ribulose 1-phosphate (R04420, EC 5.3.1.23). Catalysed by methylthioribose-1-phosphate isomerase: mtnA (STRTU_004388).
- 1,2-Dihydroxy-5-(methylthio)pent-1-en-3-one <=> 4-Methylthio-2-oxobutanoic acid. 1,2-Dihydroxy-5-(methylthio)pent-1-en-3-one + Oxygen <=> 4-Methylthio-2-oxobutanoic acid + Formate (R07364, EC 1.13.11.54). Catalysed by 1,2-dihydroxy-3-keto-5-methylthiopentene dioxygenase: STRTU_000735.
- trans-Anhydromevalonate 5-phosphate <=> Isopentenyl phosphate. trans-Anhydromevalonate 5-phosphate <=> Isopentenyl phosphate + CO2 (R12895, EC 4.1.1.126). Catalysed by flavin prenyltransferase: STRTU_003900.
- Dolichyl phosphate D-mannose + [Protein]-L-serine <=> (Man)1 (Ser/Thr)1. Dolichyl phosphate D-mannose + [Protein]-L-serine <=> Dolichyl phosphate + G13027 (R07620, EC 2.4.1.109). Catalysed by dolichyl-phosphate-mannose-protein mannosyltransferase: STRTU_004226.
- L-Lysine <=> D-Lysine (R00460, EC 5.1.1.10). Catalysed by amino-acid racemase: STRTU_006934.
- L-2-Aminoadipate 6-semialdehyde <=> L-2-Aminoadipate (R13037). Catalysed by L-aminoadipate-semialdehyde dehydrogenase: STRTU_000191.
- L-2-Aminoadipate <=> 2-Oxoadipate. L-2-Aminoadipate + 2-Oxoglutarate <=> 2-Oxoadipate + L-Glutamate (R01939, EC 2.6.1.39). Catalysed by 2-aminoadipate transaminase: STRTU_004117.
- Pretetramid <=> 6-Methylpretetramide. S-Adenosyl-L-methionine + Pretetramid <=> S-Adenosyl-L-homocysteine + 6-Methylpretetramide (R09189, EC 2.1.1.-). Catalysed by C-methyltransferase: STRTU_006484.
- 2-Phosphoglycolate <=> Glycolate. 2-Phosphoglycolate + H2O <=> Glycolate + Orthophosphate (R01334, EC 3.1.3.18). Catalysed by phosphoglycolate phosphatase: STRTU_001577, STRTU_002813.
- Glycolate + Oxygen <=> Glyoxylate + Hydrogen peroxide (R00475, EC 1.1.3.15). Catalysed by glycolate dehydrogenase FAD-linked subunit: STRTU_004461.
- Glyoxylate + L-Glutamate <=> 2-Oxoglutarate + Glycine. Glycine + 2-Oxoglutarate <=> Glyoxylate + L-Glutamate (R00372, EC 2.6.1.-). Catalysed by 2-aminoadipate transaminase: STRTU_004117.
- Glyoxylate <=> Glycine. L-Alanine + Glyoxylate <=> Pyruvate + Glycine (R00369, EC 2.6.1.-). Catalysed by 2-aminoadipate transaminase: STRTU_004117.
- Malonyl-[acp] methyl ester <=> 3-Ketoglutaryl-[acp] methyl ester. Malonyl-[acp] methyl ester + Malonyl-[acyl-carrier protein] <=> 3-Ketoglutaryl-[acp] methyl ester + CO2 + Acyl-carrier protein (R10115, EC 2.3.1.179). Catalysed by 3-oxoacyl-[acyl-carrier-protein] synthase II: fabF.
- 3-Ketoglutaryl-[acp] methyl ester <=> 3-Hydroxyglutaryl-[acp] methyl ester. 3-Ketoglutaryl-[acp] methyl ester + NADPH + H+ <=> 3-Hydroxyglutaryl-[acp] methyl ester + NADP+ (R10116, EC 1.1.1.100). Catalysed by 3-oxoacyl-[acyl-carrier protein] reductase: STRTU_001192, STRTU_001203, STRTU_001268, STRTU_001269, STRTU_001322, STRTU_001510, STRTU_004256, STRTU_005545, fabG, STRTU_005765.
- Glutaryl-[acp] methyl ester <=> 3-Ketopimeloyl-[acp] methyl ester. Glutaryl-[acp] methyl ester + Malonyl-[acyl-carrier protein] <=> 3-Ketopimeloyl-[acp] methyl ester + CO2 + Acyl-carrier protein (R10119, EC 2.3.1.179). Catalysed by 3-oxoacyl-[acyl-carrier-protein] synthase II: fabF.
- 3-Ketopimeloyl-[acp] methyl ester <=> 3-Hydroxypimeloyl-[acp] methyl ester. 3-Ketopimeloyl-[acp] methyl ester + NADPH + H+ <=> 3-Hydroxypimeloyl-[acp] methyl ester + NADP+ (R10120, EC 1.1.1.100). Catalysed by 3-oxoacyl-[acyl-carrier protein] reductase: STRTU_001192, STRTU_001203, STRTU_001268, STRTU_001269, STRTU_001322, STRTU_001510, STRTU_004256, STRTU_005545, fabG, STRTU_005765.
- D-Ribulose 1-phosphate <=> Glycerone phosphate. D-Ribulose 1-phosphate <=> Glycerone phosphate + Glycolaldehyde (R12696, EC 4.1.2.17). Catalysed by L-fuculose-phosphate aldolase: STRTU_005533.
- Demethylmenaquinol <=> Menaquinol. Demethylmenaquinol + S-Adenosyl-L-methionine <=> Menaquinol + S-Adenosyl-L-homocysteine (R09736, EC 2.1.1.163). Catalysed by demethylmenaquinone methyltransferase / 2-methoxy-6-polyprenyl-1,4-benzoquinol methylase: STRTU_003916.
- 4-Hydroxybenzoate + all-trans-Polyprenyl diphosphate <=> 4-Hydroxy-3-polyprenylbenzoate. all-trans-Polyprenyl diphosphate + 4-Hydroxybenzoate <=> 4-Hydroxy-3-polyprenylbenzoate + Diphosphate (R05000, EC 2.5.1.39). Catalysed by 4-hydroxybenzoate polyprenyltransferase: STRTU_003897.
- 4-Hydroxy-3-polyprenylbenzoate <=> 2-Polyprenylphenol. 2-Polyprenylphenol + CO2 <=> 4-Hydroxy-3-polyprenylbenzoate (R04985, EC 4.1.1.98). Catalysed by 4-hydroxy-3-polyprenylbenzoate decarboxylase: STRTU_003896; flavin prenyltransferase: STRTU_003900.
- 2-Methoxy-6-all-trans-polyprenyl-1,4-benzoquinol <=> 5-Methoxy-2-methyl-3-(all-trans-polyprenyl)benzene-1,4-diol. S-Adenosyl-L-methionine + 2-Methoxy-6-all-trans-polyprenyl-1,4-benzoquinol <=> S-Adenosyl-L-homocysteine + 5-Methoxy-2-methyl-3-(all-trans-polyprenyl)benzene-1,4-diol (R09737, EC 2.1.1.201). Catalysed by demethylmenaquinone methyltransferase / 2-methoxy-6-polyprenyl-1,4-benzoquinol methylase: STRTU_003916.
- UDP-glucose <=> UDP-glucuronate. UDP-glucose + H2O + 2 NAD+ <=> UDP-glucuronate + 2 NADH + 2 H+ (R00286, EC 1.1.1.22). Catalysed by UDPglucose 6-dehydrogenase: STRTU_004347, STRTU_004666.
- Xylitol <=> D-Xylulose. Xylitol + NAD+ <=> D-Xylulose + NADH + H+ (R01896, EC 1.1.1.14). Catalysed by L-iditol 2-dehydrogenase: STRTU_000704, STRTU_006992.
- D-Xylulose <=> D-Xylulose 5-phosphate. ATP + D-Xylulose <=> ADP + D-Xylulose 5-phosphate (R01639, EC 2.7.1.17). Catalysed by xylulokinase: xylB (STRTU_000873), STRTU_004893.
- trans-Cinnamate <=> cis-3-(3-Carboxyethenyl)-3,5-cyclohexadiene-1,2-diol. trans-Cinnamate + Oxygen + NADH + H+ <=> cis-3-(3-Carboxyethenyl)-3,5-cyclohexadiene-1,2-diol + NAD+ (R06783, EC 1.14.12.19). Catalysed by 3-phenylpropionate/trans-cinnamate dioxygenase ferredoxin reductase component: STRTU_004889, STRTU_005295, STRTU_006227; 3-phenylpropionate/trans-cinnamate dioxygenase ferredoxin component: STRTU_005491, STRTU_006287.
- Tetracycline <=> Chlortetracycline. Tetracycline + FADH2 + Cl- + Oxygen + H+ <=> Chlortetracycline + FAD + 2 H2O (R11478, EC 1.14.19.49). Catalysed by tetracycline 7-halogenase / FADH2 O2-dependent halogenase: STRTU_005058.
- (Z)-But-2-ene-1,2,3-tricarboxylate <=> (2S,3R)-3-Hydroxybutane-1,2,3-tricarboxylate. (2S,3R)-3-Hydroxybutane-1,2,3-tricarboxylate <=> (Z)-But-2-ene-1,2,3-tricarboxylate + H2O (R04425, EC 4.2.1.99). Catalysed by aconitate hydratase A / 2-methylisocitrate dehydratase: acnA.
- L-Galactose <=> L-Galactono-1,4-lactone. L-Galactose + NAD+ <=> L-Galactono-1,4-lactone + NADH + H+ (R07675, EC 1.1.1.122). Catalysed by D-threo-aldose 1-dehydrogenase: STRTU_005763, STRTU_006437.
- Oxaloacetate <=> L-Aspartate. L-Aspartate + 2-Oxoglutarate <=> Oxaloacetate + L-Glutamate (R00355, EC 2.6.1.1). Catalysed by aspartate aminotransferase: STRTU_003974.
- Pyruvate <=> L-Alanine. L-Alanine + 2-Oxoglutarate <=> Pyruvate + L-Glutamate (R00258, EC 2.6.1.2). Catalysed by alanine-synthesizing transaminase: STRTU_000911, STRTU_002494.
- Anthraniloyl-CoA <=> 2-Methylquinolin-4-ol. Anthraniloyl-CoA + 2 Malonyl-CoA <=> 2-Methylquinolin-4-ol + 3 CO2 + 3 CoA (R12049, EC 2.3.1.-). Catalysed by acyl carrier protein: STRTU_000462, STRTU_000889, STRTU_001459, STRTU_004942.
- Indoleglycerol phosphate <=> Indole. Indoleglycerol phosphate <=> Indole + D-Glyceraldehyde 3-phosphate (R02340, EC 4.2.1.20). Catalysed by tryptophan synthase alpha chain: trpA; tryptophan synthase beta chain: trpB.
- 7,8-Dihydroneopterin 3'-triphosphate <=> 6-Carboxy-5,6,7,8-tetrahydropterin. 7,8-Dihydroneopterin 3'-triphosphate + H2O <=> 6-Carboxy-5,6,7,8-tetrahydropterin + Acetaldehyde + Triphosphate (R09959, EC 4.1.2.50). Catalysed by 6-pyruvoyltetrahydropterin/6-carboxytetrahydropterin synthase: STRTU_001310.
- Acetate <=> Acetyl-CoA. ATP + Acetate + CoA <=> AMP + Diphosphate + Acetyl-CoA (R00235, EC 6.2.1.1). Catalysed by acetyl-CoA synthetase: acs (STRTU_003174).
- D-Glucose 1-phosphate <=> UDP-glucose. UTP + D-Glucose 1-phosphate <=> Diphosphate + UDP-glucose (R00289, EC 2.7.7.9). Catalysed by UTP--glucose-1-phosphate uridylyltransferase: galU (STRTU_004181).
- 5,10-Methylenetetrahydrofolate <=> 5-Methyltetrahydrofolate. 5-Methyltetrahydrofolate + NAD+ <=> 5,10-Methylenetetrahydrofolate + NADH + H+ (R07168, EC 1.5.1.54). Catalysed by methylenetetrahydrofolate reductase (NADH): metF (STRTU_005298).
- 2-Oxo-3-hydroxy-4-phosphobutanoate <=> O-Phospho-4-hydroxy-L-threonine. O-Phospho-4-hydroxy-L-threonine + 2-Oxoglutarate <=> 2-Oxo-3-hydroxy-4-phosphobutanoate + L-Glutamate (R05085, EC 2.6.1.52). Catalysed by phosphoserine aminotransferase: serC.
- Pyridoxine phosphate <=> Pyridoxal phosphate. Pyridoxine phosphate + Oxygen <=> Hydrogen peroxide + Pyridoxal phosphate (R00278, EC 1.4.3.5). Catalysed by pyridoxamine 5'-phosphate oxidase: pdxH (STRTU_002751), STRTU_004076.
- L-4-Hydroxyphenylglycine + L-Arginine + L-Serine <=> Nocardicin G. 5 ATP + 3 L-4-Hydroxyphenylglycine + L-Arginine + L-Serine + H2O <=> 5 AMP + 5 Diphosphate + Nocardicin G + L-4-Hydroxyphenylglycyl-L-arginine (R10880). Catalysed by MbtH protein: STRTU_000726.
- D-Galactonate <=> 2-Dehydro-3-deoxy-D-galactonate. D-Galactonate <=> 2-Dehydro-3-deoxy-D-galactonate + H2O (R03033, EC 4.2.1.6). Catalysed by galactonate dehydratase: dgoD (STRTU_004976).
- O-Phospho-L-serine <=> N-[(2S)-2-Amino-2-carboxyethyl]-L-glutamate. O-Phospho-L-serine + L-Glutamate <=> N-[(2S)-2-Amino-2-carboxyethyl]-L-glutamate + Orthophosphate (R11705, EC 2.5.1.140). Catalysed by N-(2-amino-2-carboxyethyl)-L-glutamate synthase: sbnA (STRTU_006566), sbnA (STRTU_006582).
- Cadaverine <=> 5-Aminopentanal. Cadaverine + 2-Oxoglutarate <=> 5-Aminopentanal + L-Glutamate (R12214, EC 2.6.1.82). Catalysed by putrescine aminotransferase: STRTU_006419.
- Thiamin monophosphate <=> Thiamine. Thiamin monophosphate + H2O <=> Thiamine + Orthophosphate (R02135, EC 3.1.3.100). Catalysed by ribosome biogenesis GTPase / thiamine phosphate phosphatase: rsgA (STRTU_001409), rsgA (STRTU_002302).
- 2-trans,6-trans-Farnesal <=> Farnesoic acid. 2-trans,6-trans-Farnesal + NAD+ + H2O <=> Farnesoic acid + NADH + H+ (R08146, EC 1.2.1.3). Catalysed by aldehyde dehydrogenase (NAD+): STRTU_002559, STRTU_003068, STRTU_005024, STRTU_005692.
- (S)-Malate <=> Glyoxylate. (S)-Malate + CoA <=> Acetyl-CoA + H2O + Glyoxylate (R00472, EC 2.3.3.9). Catalysed by malate synthase: aceB (STRTU_001353).
- Maleic acid <=> Fumarate (R01087, EC 5.2.1.1). Catalysed by maleate isomerase: STRTU_004553.
- L-Threonine <=> 2-Oxobutanoate. L-Threonine <=> 2-Oxobutanoate + Ammonia (R00996, EC 4.3.1.19). Catalysed by threonine dehydratase: ilvA.
- (Gal)1 (GlcNAc)2 (S)1 <=> (Gal)1 (GlcNAc)1 (S)1. G13074 + H2O <=> G01391 + N-Acetyl-D-glucosamine (R07809, EC 3.2.1.52). Catalysed by hexosaminidase: STRTU_002624, STRTU_004584.
- (Gal)1 (GlcNAc)2 (S)2 <=> (Gal)1 (GlcNAc)1 (S)1. G13073 + H2O <=> G01391 + N-Acetyl-D-glucosamine 6-sulfate (R07810, EC 3.2.1.52). Catalysed by hexosaminidase: STRTU_002624, STRTU_004584.
- 7,8-Dihydroneopterin 3'-triphosphate <=> 6-Pyruvoyltetrahydropterin. 7,8-Dihydroneopterin 3'-triphosphate <=> 6-Pyruvoyltetrahydropterin + Triphosphate (R04286, EC 4.2.3.12). Catalysed by 6-pyruvoyltetrahydropterin/6-carboxytetrahydropterin synthase: STRTU_001310.
- N-Acetyl-D-mannosamine 6-phosphate <=> N-Acetylneuraminate 9-phosphate. N-Acetylneuraminate 9-phosphate + Orthophosphate <=> N-Acetyl-D-mannosamine 6-phosphate + Phosphoenolpyruvate + H2O (R04435, EC 2.5.1.56). Catalysed by N-acetylneuraminate synthase: STRTU_002595.
- Very-long-chain acyl-CoA <=> Very-long-chain alpha-carboxyacyl-CoA. ATP + Very-long-chain acyl-CoA + HCO3- <=> ADP + Orthophosphate + Very-long-chain alpha-carboxyacyl-CoA (R13256, EC 6.4.1.-). Catalysed by acetyl-CoA/propionyl-CoA/long-chain acyl-CoA carboxylase, biotin carboxylase, biotin carboxyl carrier protein: STRTU_002549; propionyl-CoA/long-chain acyl-CoA carboxylase carboxyl transferase subunit: STRTU_002541; acyl-CoA carboxylase epsilon subunit: STRTU_002542.
- (2R)-3-Sulfolactate <=> 3-Sulfopyruvate. (2R)-3-Sulfolactate + NAD+ <=> 3-Sulfopyruvate + NADH + H+ (R07136, EC 1.1.1.37). Catalysed by malate dehydrogenase: STRTU_002683.
- L-Arginine <=> L-Ornithine + Urea. L-Arginine + H2O <=> L-Ornithine + Urea (R00551, EC 3.5.3.1). Catalysed by arginase: STRTU_001144.
- 3-Oxopropanoate <=> Acetyl-CoA. 3-Oxopropanoate + CoA + NAD+ <=> Acetyl-CoA + CO2 + NADH + H+ (R00705, EC 1.2.1.18, 1.2.1.27). Catalysed by malonate-semialdehyde dehydrogenase (acetylating) / methylmalonate-semialdehyde dehydrogenase: STRTU_004638.
- 3-Oxopropanoate <=> Acetyl-CoA. 3-Oxopropanoate + CoA + NADP+ <=> Acetyl-CoA + CO2 + NADPH + H+ (R00706, EC 1.2.1.18). Catalysed by malonate-semialdehyde dehydrogenase (acetylating) / methylmalonate-semialdehyde dehydrogenase: STRTU_004638.
- Reduced FMN <=> FMN. Reduced FMN + NAD+ <=> FMN + NADH + H+ (R05705, EC 1.5.1.-). Catalysed by flavin reductase ActVB: STRTU_001675.
- (GalNAc)2 (GlcA)1 (S)1 <=> DWA-2. G13043 + H2O <=> DWA-2 + N-Acetylgalactosamine (R07824, EC 3.2.1.35). Catalysed by hyaluronoglucosaminidase: STRTU_001346, STRTU_004701.
- dTDP-3-methyl-4-oxo-2,6-dideoxy-D-glucose <=> dTDP-3-methyl-4-oxo-2,6-dideoxy-L-allose (R08934, EC 5.1.3.-). Catalysed by 5-epimerase: STRTU_006750, STRTU_006761.
- dTDP-4-oxo-2,6-dideoxy-D-allose <=> dTDP-4-oxo-2,6-dideoxy-L-mannose (R06433, EC 5.1.3.-). Catalysed by 5-epimerase: STRTU_006750, STRTU_006761.
- 3-Aminopropanal <=> beta-Alanine. 3-Aminopropanal + NAD+ + H2O <=> beta-Alanine + NADH + H+ (R00904, EC 1.2.1.3). Catalysed by aldehyde dehydrogenase (NAD+): STRTU_002559, STRTU_003068, STRTU_005024, STRTU_005692.
- L-Aspartate <=> (2S)-2-Nitrobutanedioate. L-Aspartate + 3 NADPH + 3 H+ + 3 Oxygen <=> (2S)-2-Nitrobutanedioate + 3 NADP+ + 4 H2O (R12907, EC 1.14.13.248). Catalysed by L-aspartate N-monooxygenase (nitrosuccinate-forming): STRTU_000145, STRTU_004997.
- 8-Amino-7-(carboxyamino)nonanoate <=> Dethiobiotin. 8-Amino-7-(carboxyamino)nonanoate + ATP <=> Dethiobiotin + ADP + Orthophosphate (R12934, EC 6.3.3.3). Catalysed by dethiobiotin synthetase: bioD.
- UDP-N-acetyl-alpha-D-glucosamine <=> UDP-N-acetyl-2-amino-2-deoxy-D-glucuronate. UDP-N-acetyl-alpha-D-glucosamine + 2 NAD+ + H2O <=> UDP-N-acetyl-2-amino-2-deoxy-D-glucuronate + 2 NADH + 2 H+ (R00421, EC 1.1.1.136). Catalysed by UDP-N-acetyl-D-glucosamine dehydrogenase: STRTU_004055.
- Decaprenol phosphate + UDP-N-acetyl-D-glucosamine <=> GlcNAc-pyrophosphoryldecaprenol. UDP-N-acetyl-D-glucosamine + Decaprenol phosphate <=> UMP + GlcNAc-pyrophosphoryldecaprenol (R12075, EC 2.7.8.35). Catalysed by UDP-GlcNAc:undecaprenyl-phosphate/decaprenyl-phosphate GlcNAc-1-phosphate transferase: STRTU_002182.
